One subsystem of KBase model GCF_000299455.1, a genome-scale metabolic model of Escherichia coli O104:H4 str. 2011C-3493: 3 reactions and 3 genes.
The model file names no subsystems; reactions are grouped by the subsystem or pathway that their identifiers have in BiGG, VMH, KEGG or MetaCyc, so a group may be only a fragment of its pathway.

reaction | equation | compartment | EC | gene rule | PMID
Butanoyl-CoA:acetate CoA-transferase | Acetate + Butyryl-CoA <=> Acetyl-CoA + Butyrate | cytosol | 2.8.3.8 | O3K_11765 | -
(R)-Malate:NAD+ oxidoreductase (decarboxylating) | NAD + D-Malate => NADH + CO2 + Pyruvate | cytosol | 1.1.1.83 | O3K_10950 | -
Acetoacetate:CoA ligase (AMP-forming) | ATP + CoA + Acetoacetate => PPi + AMP + H+ + Acetoacetyl-CoA | cytosol | 6.2.1.16 | O3K_10925 | -

Genes: O3K_11765, O3K_10950, O3K_10925

Subsystem: Butanoate metabolism